One subsystem of AGORA2 Escherichia coli DEC15E, a genome-scale metabolic model of Escherichia coli DEC15E, version 2.01: 38 reactions and 70 genes.

reaction | equation | compartment | EC | gene rule | PMID
6-phospho-beta-glucosidase | H2O + Salicin 6-phosphate -> 2-(Hydroxymethyl)phenol + D-Glucose 6-phosphate | cytosol | 3.2.1.86 | WP_000110316.1 or WP_001307385.1 or BD72_RS08030 or WP_000012618.1 or BD72_RS03570 or WP_000643232.1 or WP_000078722.1 or BD72_RS15165 | -
alpha-D-Glucose 6-phosphate ketol-isomerase | D-Glucose 6-phosphate <-> beta-D-glucose 6-phosphate | cytosol | 5.3.1.9 | WP_000789987.1 or BD72_RS01710 | -
beta-D-Glucose 6-phosphate ketol-isomerase | beta-D-glucose 6-phosphate <-> D-Fructose 6-phosphate | cytosol | 5.3.1.9 | BD72_RS01710 or WP_000789987.1 | -
Phosphofructokinase | ATP + D-Fructose 6-phosphate -> ADP + D-Fructose 1,6-bisphosphate + H+ | cytosol | 2.7.1.11 | 868210.3.2178_23.peg or 868210.3.4751_22.peg | -
Fructose-Bisphosphate Aldolase | D-Fructose 1,6-bisphosphate <-> Dihydroxyacetone phosphate + Glyceraldehyde 3-phosphate | cytosol | 4.1.2.13 | 868210.3.2726_4.peg or 868210.3.3575_5.peg or 868210.3.4152_5.peg | -
Triose-Phosphate Isomerase | Dihydroxyacetone phosphate <-> Glyceraldehyde 3-phosphate | cytosol | 5.3.1.1 | 868210.3.4754_45.peg | -
Glyceraldehyde-3-Phosphate Dehydrogenase | Glyceraldehyde 3-phosphate + NAD+ + phosphate <-> 3-Phospho-D-glyceroyl phosphate + H+ + NADH | cytosol | 1.2.1.12, 1.2.1.59 | 868210.3.1788_11.peg or 868210.3.2229_11.peg or 868210.3.2230_11.peg | -
Acylphosphatase | 3-Phospho-D-glyceroyl phosphate + H2O -> 3-Phospho-D-glycerate + H+ + phosphate | cytosol | 3.6.1.7 | BD72_RS18625 | -
Phosphoglycerate Kinase | 3-Phospho-D-glycerate + ATP <-> 3-Phospho-D-glyceroyl phosphate + ADP | cytosol | 2.7.2.3 | 868210.3.3576_30.peg | -
Diphosphoglyceromutase | 3-Phospho-D-glyceroyl phosphate <-> 2,3-bisphosphonato-D-glycerate(5-) + H+ | cytosol | 5.4.2.4 | BD72_RS11925 | -
Phosphoglycerate Mutase | D-Glycerate 2-phosphate <-> 3-Phospho-D-glycerate | cytosol | 5.4.2.1, 5.4.2.11, 5.4.2.12 | 868210.3.820_33.peg or 868210.3.94_33.peg | -
Fructose-Bisphosphatase | D-Fructose 1,6-bisphosphate + H2O -> D-Fructose 6-phosphate + phosphate | cytosol | 3.1.3.11 | 868210.3.3585_10.peg or 868210.3.4760_10.peg or 868210.3.5094_8.peg | -
Glucose-6-Phosphate Isomerase | D-Glucose 6-phosphate <-> D-Fructose 6-phosphate | cytosol | 5.3.1.9 | 868210.3.4870_27.peg | -
phosphoglucomutase | beta D-Glucose 1-phosphate <-> beta-D-glucose 6-phosphate | cytosol | 5.4.2.2 | (WP_000775799.1 or BD72_RS16110) or (BD72_RS16110 or WP_000775799.1) | -
Phosphoglucomutase | D-Glucose 1-phosphate <-> D-Glucose 6-phosphate | cytosol | 5.4.2.2, 5.4.2.5, 5.4.2.8 | (WP_001295675.1 or BD72_RS20220) or (BD72_RS16110 or WP_000775799.1) | -
Salicin 6 phosphate glucohydrolase | H2O + Salicin 6-phosphate -> 2-(Hydroxymethyl)phenol + beta-D-glucose 6-phosphate | cytosol | 3.2.1.86 | BD72_RS09000 or (BD72_RS03570 or WP_000643232.1 or WP_000078722.1 or BD72_RS15165 or WP_000110316.1 or WP_001307385.1 or BD72_RS08030 or WP_000012618.1) or (WP_000110316.1 or WP_000012618.1 or BD72_RS08030 or WP_001307385.1 or BD72_RS03570 or BD72_RS15165 or WP_000643232.1 or WP_000078722.1) | -
Arbutin 6-phosphate glucohydrolase | Arbutin 6-phosphate + H2O -> D-Glucose 6-phosphate + Hydroquinone | cytosol | 3.2.1.86 | WP_000643232.1 or BD72_RS15165 or WP_000078722.1 or BD72_RS03570 or WP_000012618.1 or WP_001307385.1 or BD72_RS08030 or WP_000110316.1 | -
Arbutin 6-phosphate glucohydrolase | Arbutin 6-phosphate + H2O -> beta-D-glucose 6-phosphate + Hydroquinone | cytosol | 3.2.1.86 | BD72_RS09000 or (BD72_RS03570 or WP_000643232.1 or BD72_RS15165 or WP_000078722.1 or WP_000110316.1 or WP_000012618.1 or WP_001307385.1 or BD72_RS08030) or (BD72_RS03570 or WP_000078722.1 or BD72_RS15165 or WP_000643232.1 or WP_000110316.1 or WP_000012618.1 or WP_001307385.1 or BD72_RS08030) | -
alpha-D-Hexose 1-phosphate 1,6-phosphomutase | alpha-D-Hexose 1-phosphate <-> alpha-D-Hexose 6-phosphate | cytosol | - | BD72_RS16110 or WP_000775799.1 | -
alcohol dehydrogenase (ethanol) | Ethanol + NAD+ <-> Acetaldehyde + H+ + NADH | cytosol | 1.1.1.1, 1.1.1.71 | (WP_000737352.1 or BD72_RS04510 or BD72_RS21860 or WP_001443420.1 or BD72_RS00525 or BD72_RS16480 or BD72_RS15435) or (BD72_RS15435 or BD72_RS16480 or BD72_RS21860 or BD72_RS04510 or BD72_RS00525 or WP_001443420.1 or WP_000737352.1) | -
Aldehyde Dehydrogenase (Acetaldehyde, NAD) | Acetaldehyde + H2O + NAD+ -> Acetate + 2 H+ + NADH | cytosol | 1.2.1.3, 1.2.1.5 | WP_000138620.1 or WP_001075715.1 or WP_000115970.1 or WP_000183978.1 | -
Acetyl Coenzyme A Synthetase | Acetate + ATP + CoA -> Acetyl-CoA + AMP + Diphosphate | cytosol | 6.2.1.1 | BD72_RS01500 or WP_000078239.1 | -
pyruvate dehydrogenase (dihydrolipoamide) reversible | S-Acetyldihydrolipoamide + CoA <-> Acetyl-CoA + dihydrolipoamide | cytosol | 2.3.1.12 | BD72_RS22720 | -
pyruvate dehydrogenase (dihydrolipoamide dehydrogenase) | dihydrolipoamide + NAD+ -> H+ + lipoamide + NADH | cytosol | 1.8.1.4 | BD72_RS22715 or BD72_RS22715 or BD72_RS22005 | -
aldehyde dehydrogenase D glyceraldehyde NAD | D-Glyceraldehyde + H2O + NAD+ -> D-glycerate + 2 H+ + NADH | cytosol | - | WP_000138620.1 or WP_001075715.1 or WP_000115970.1 or WP_000183978.1 | -
6-phospho-beta-glucosidase | 6-Phospho-beta-D-glucosyl-(1,4)-D-glucose + H2O -> D-Glucose 6-phosphate + D-glucose | cytosol | 3.2.1.86 | (WP_000012618.1 or BD72_RS08030 or WP_001307385.1 or WP_000110316.1 or BD72_RS15165 or WP_000643232.1 or WP_000078722.1 or BD72_RS03570) or (WP_000012618.1 or WP_001307385.1 or BD72_RS08030 or WP_000110316.1 or WP_000643232.1 or WP_000078722.1 or BD72_RS15165 or BD72_RS03570) | -
aldose 1-epimerase (glucose), reversible | beta D-glucose <-> D-glucose | cytosol | 5.1.3.3 | (BD72_RS19895 or WP_001167553.1) or BD72_RS19880 | -
Hexokinase (D-Glucose:ATP) | ATP + D-glucose -> ADP + D-Glucose 6-phosphate + H+ | cytosol | 2.7.1.1, 2.7.1.2 | BD72_RS10430 or WP_000170346.1 | -
Enolase | D-Glycerate 2-phosphate <-> H2O + Phosphoenolpyruvate | cytosol | 4.2.1.11 | 868210.3.3381_3.peg | -
Pyruvate Kinase | ADP + H+ + Phosphoenolpyruvate -> ATP + Pyruvate | cytosol | 2.7.1.40 | 868210.3.2128_36.peg or 868210.3.2316_36.peg | -
L-Lactate Dehydrogenase | L-lactate + NAD+ <-> H+ + NADH + Pyruvate | cytosol | 1.1.1.27 | BD72_RS04430 or BD72_RS04430 | -
phosphoenolpyruvate synthase | ATP + H2O + Pyruvate -> AMP + 2 H+ + Phosphoenolpyruvate + phosphate | cytosol | 2.7.9.2 | BD72_RS14160 or WP_000069375.1 | -
fructose-1-phosphate kinase | ATP + D-Fructose 1-phosphate -> ADP + D-Fructose 1,6-bisphosphate + H+ | cytosol | 2.7.1.56 | ((BD72_RS11380 or WP_000091263.1) and unknown gene) or (WP_000053415.1 or BD72_RS19890) | -
Glucose-1-phosphatase, irreversible | D-Glucose 1-phosphate + H2O -> D-glucose + phosphate | cytosol | - | BD72_RS18330 | -
glucose-1-phosphate adenylyltransferase | ATP + D-Glucose 1-phosphate + H+ -> ADP alpha-D-glucoside(2-) + Diphosphate | cytosol | 2.7.7.27 | unknown gene and (WP_000253975.1 or BD72_RS05315) | -
ATPD-glucose 6-phosphotransferase | ATP + beta D-glucose -> ADP + beta-D-glucose 6-phosphate + H+ | cytosol | 2.7.1.1 | BD72_RS10430 or WP_000170346.1 | -
3-Phospho-D-erythronate hydro-lyase | 3-Phospho-D-erythronate <-> H2O + Phosphoenol-4-deoxy-3-tetrulosonate | cytosol | - | WP_001255609.1 or BD72_RS10965 | -
Phosphofructokinase | ATP + D-Tagatose 6-phosphate -> ADP + H+ + D-Tagatose 1,6-biphosphate | cytosol | 2.7.1.11 | ((WP_000091263.1 or BD72_RS11380) and unknown gene) or BD72_RS02335 or (BD72_RS19890 or WP_000053415.1) | -

Genes: WP_000110316.1, WP_001307385.1, BD72_RS08030, WP_000012618.1, BD72_RS03570, WP_000643232.1, WP_000078722.1, BD72_RS15165, BD72_RS09000, BD72_RS01500, WP_000078239.1, BD72_RS18625, BD72_RS16110, WP_000775799.1, WP_000737352.1, BD72_RS04510, BD72_RS21860, WP_001443420.1, BD72_RS00525, BD72_RS16480, BD72_RS15435, WP_000138620.1, WP_001075715.1, WP_000115970.1, WP_000183978.1, BD72_RS11925, 868210.3.3381_3.peg, 868210.3.2726_4.peg, 868210.3.3575_5.peg, 868210.3.4152_5.peg, 868210.3.3585_10.peg, 868210.3.4760_10.peg, 868210.3.5094_8.peg, BD72_RS11380, WP_000091263.1, WP_000053415.1, BD72_RS19890, BD72_RS18330, WP_000789987.1, BD72_RS01710, BD72_RS19895, WP_001167553.1, BD72_RS19880, 868210.3.1788_11.peg, 868210.3.2229_11.peg, 868210.3.2230_11.peg, WP_000253975.1, BD72_RS05315, BD72_RS10430, WP_000170346.1, BD72_RS04430, BD72_RS22720, BD72_RS22715, BD72_RS22005, WP_001255609.1, BD72_RS10965, 868210.3.2178_23.peg, 868210.3.4751_22.peg, BD72_RS02335, 868210.3.4870_27.peg, 868210.3.3576_30.peg, 868210.3.820_33.peg, 868210.3.94_33.peg, WP_001295675.1, BD72_RS20220, BD72_RS14160, WP_000069375.1, 868210.3.2128_36.peg, 868210.3.2316_36.peg, 868210.3.4754_45.peg

Subsystem: Glycolysis/gluconeogenesis